Oxidative Phosphorylation in Thermomicrobium roseum DSM 5159
Subsystem of KBase model GCF_000021685.1, a genome-scale metabolic model of Thermomicrobium roseum DSM 5159. It holds 9 reactions and 17 genes.
The model file names no subsystems; reactions are grouped by the subsystem or pathway that their identifiers have in BiGG, VMH, KEGG or MetaCyc, so a group may be only a fragment of its pathway.

1. hydrogenase (ubiquinone-8: 2 protons) (rxn10118_c0), EC 1.18.99.1
   2 H+ [cytosol] + H2 [cytosol] + Ubiquinone-8 [cytosol] => 2 H+ [extracellular space] + Ubiquinol-8 [cytosol]
   Genes: TRD_RS08780 and TRD_RS08775

2. succinate dehyrdogenase (rxn10126_c0)
   FADH2 + Ubiquinone-8 => FAD + H+ + Ubiquinol-8  (cytosol)
   Genes: (TRD_RS01535 and TRD_RS01530) or TRD_RS01545 or TRD_RS01540

3. quinone reductase (rxn08976_c0), EC 1.6.5.2, 1.6.5.3
   NADH + H+ + 2-Demethylmenaquinone 8 => NAD + 2-Demethylmenaquinol 8  (cytosol)
   Genes: TRD_RS00770 and TRD_RS05980

4. NAD(P) transhydrogenase (rxn10125_c0), EC 1.6.1.1
   NADH [cytosol] + NADP [cytosol] + 2 H+ [extracellular space] <=> NAD [cytosol] + NADPH [cytosol] + 2 H+ [cytosol]
   Genes: TRD_RS02225 and TRD_RS02230 and TRD_RS02220

5. formate dehydrogenase (quinone-8: 2 protons) (rxn10114_c0), EC 1.2.2.1
   Formate [cytosol] + 3 H+ [cytosol] + Ubiquinone-8 [cytosol] => CO2 [cytosol] + 2 H+ [extracellular space] + Ubiquinol-8 [cytosol]
   Genes: TRD_RS09525 and TRD_RS09530 and TRD_RS09210 and TRD_RS09535 and TRD_RS09215 and TRD_RS09220

6. Hydrogenase (Demethylmenaquinone-8: 2 protons) (rxn10117_c0), EC 1.18.99.1
   2 H+ [cytosol] + H2 [cytosol] + 2-Demethylmenaquinone 8 [cytosol] => 2 H+ [extracellular space] + 2-Demethylmenaquinol 8 [cytosol]
   Genes: TRD_RS08780 and TRD_RS08775

7. NADH dehydrogenase (menaquinone-8 & 0 protons) (rxn08971_c0), EC 1.6.5.3
   NADH + H+ + Menaquinone 8 => NAD + Menaquinol 8  (cytosol)
   Genes: TRD_RS00770 and TRD_RS05980

8. cytochrome oxidase bd (menaquinol-8: 2 protons) (rxn10806_c0)
   0.5 O2 [cytosol] + 2 H+ [cytosol] + Menaquinol 8 [cytosol] => H2O [cytosol] + 2 H+ [extracellular space] + Menaquinone 8 [cytosol]
   Genes: TRD_RS01545

9. Hydrogenase (menaquinone8: 2 protons) (rxn10119_c0), EC 1.18.99.1
   2 H+ [cytosol] + H2 [cytosol] + Menaquinone 8 [cytosol] => 2 H+ [extracellular space] + Menaquinol 8 [cytosol]
   Genes: TRD_RS08780 and TRD_RS08775

Genes: TRD_RS08780, TRD_RS08775, TRD_RS01535, TRD_RS01530, TRD_RS01545, TRD_RS01540, TRD_RS00770, TRD_RS05980, TRD_RS02225, TRD_RS02230, TRD_RS02220, TRD_RS09525, TRD_RS09530, TRD_RS09210, TRD_RS09535, TRD_RS09215, TRD_RS09220